One subsystem of Core_model_1_0_0_alpha (Subasree514/Flux_Simulations), a genome-scale metabolic model of an organism or community that the file does not name: 3 reactions.

1. UDPKIN-RXN:NIL, EC 2.7.4.6
   ATP + UDP ⇌ UTP + ADP  (cytoplasm)

2. UDPKIN-RXN:NIL, EC 2.7.4.6
   UDP + ATP ⇌ UTP + ADP  (plastid)

3. CTPSYN-RXN:CTP synthetase, EC 6.3.4.2
   UTP + H2O + L-Glutamine + ATP → L-Glutamate + ADP + 2 H+ + CTP + Pi  (plastid)

Subsystem: pyrimidineribonucleotidesinterconversion